# Cardiolipin Biosynthesis CL(a-13:0/i-13:0/16:0/i-20:0) (PW587755)

Organism: Bos taurus
Category: Metabolic
Propagated by homology from PW386045

## Summary
Cardiolipin (CL) is an important component of the inner mitochondrial membrane where it constitutes about 20% of the total lipid composition. It is essential for the optimal function of numerous enzymes that are involved in mitochondrial energy metabolism (Wikipedia). Cardiolipin biosynthesis occurs mainly in the mitochondria, but there also exists an alternative synthesis route for CDP-diacylglycerol that takes place in the endoplasmic reticulum. This second route may supplement this pathway. All membrane-localized enzymes are coloured dark green in the image. First, dihydroxyacetone phosphate (or glycerone phosphate) from glycolysis is used by the cytosolic enzyme glycerol-3-phosphate dehydrogenase [NAD(+)] to synthesize sn-glycerol 3-phosphate. Second, the mitochondrial outer membrane enzyme glycerol-3-phosphate acyltransferase esterifies an acyl-group to the sn-1 position of sn-glycerol 3-phosphate to form 1-acyl-sn-glycerol 3-phosphate (lysophosphatidic acid or LPA). Third, the enzyme 1-acyl-sn-glycerol-3-phosphate acyltransferase converts LPA into phosphatidic acid (PA or 1,2-diacyl-sn-glycerol 3-phosphate) by esterifying an acyl-group to the sn-2 position of the glycerol backbone. PA is then transferred to the inner mitochondrial membrane to continue cardiolipin synthesis. Fourth, magnesium-dependent phosphatidate cytidylyltransferase catalyzes the conversion of PA into CDP-diacylglycerol. Fifth, CDP-diacylglycerol--glycerol-3-phosphate 3-phosphatidyltransferase synthesizes phosphatidylglycerophosphate (PGP). Sixth, phosphatidylglycerophosphatase and protein-tyrosine phosphatase dephosphorylates PGP to form phosphatidylglycerol (PG). Last, cardiolipin synthase catalyzes the synthesis of cardiolipin by transferring a phosphatidyl group from a second CDP-diacylglycerol to PG. It requires a divalent metal cation cofactor.

## Reactions among these elements
1. Dihydroxyacetone phosphate + NADH => Glycerol 3-phosphate + NAD; catalysed by Glycerol-3-phosphate dehydrogenase [NAD(+)], cytoplasmic (GPD1)
2. Anteisotridecanoyl-CoA + Glycerol 3-phosphate => Coenzyme A + LysoPA(a-13:0/0:0); catalysed by Glycerol-3-phosphate acyltransferase
3. LysoPA(a-13:0/0:0) + Isotridecanoyl-CoA => PA(a-13:0/i-13:0) + Coenzyme A; catalysed by 1-Acyl-sn-glycerol-3-phosphate acyltransferase epsilon
4. Cytidine triphosphate + PA(a-13:0/i-13:0) => Pyrophosphate + CDP-DG(a-13:0/i-13:0); catalysed by Phosphatidate cytidylyltransferase 2
5. CDP-DG(a-13:0/i-13:0) + Glycerol 3-phosphate => PGP(a-13:0/i-13:0) + Cytidine monophosphate; catalysed by CDP-diacylglycerol--glycerol-3-phosphate 3-phosphatidyltransferase, mitochondrial

## Proteins
Glycerol-3-phosphate dehydrogenase [NAD(+)], cytoplasmic (GPD1, Q5EA88); Glycerol-3-phosphate dehydrogenase [NAD(+)], cytoplasmic (GPD1, Q2HJE6); Phosphatidate cytidylyltransferase 2 (CDS2, A0JNC1); CDP-diacylglycerol--glycerol-3-phosphate 3-phosphatidyltransferase, mitochondrial (PGS1, Q2KJ28); Glycerol-3-phosphate acyltransferase; 1-Acyl-sn-glycerol-3-phosphate acyltransferase epsilon; Phosphatidylglycerophosphatase and protein-tyrosine phosphatase 1; Cardiolipin synthase

## Genes in the diagram
GPAM, AGPAT4, PTPMT1, CRLS1

## Metabolites
Anteisotridecanoyl-CoA; CDP-DG(a-13:0/i-13:0); Coenzyme A; Cytidine monophosphate; Cytidine triphosphate; Dihydroxyacetone phosphate; Glycerol 3-phosphate; Hydrogen Ion; Isotridecanoyl-CoA; LysoPA(a-13:0/0:0); NAD; NADH; PA(a-13:0/i-13:0); PG(16:0/16:0); PGP(a-13:0/i-13:0); Phosphate; Pyrophosphate; Water